blankName (saracardoso/Metabolic_Models): Transport reactions (part 10 of 21)
Organism: Homo sapiens
4034 reactions and 586 genes.

1520. MAR00317
   ATP [cytosol] + behenic acid [cytosol] + H2O [cytosol] -> ADP [cytosol] + behenic acid [extracellular] + H+ [cytosol] + Pi [cytosol]
   Genes: ABCA1

1521. MAR00340
   cerotic acid [extracellular] -> cerotic acid [cytosol]
   Genes: SLC27A6 or FABP3 or SLC27A1 or CD36 or SLC27A3 or FABP2 or FABP1 or FABP7 or FABP5 or SLC27A4 or FABP6 or FABP4 or FABP12 or FABP9

1522. MAR00343
   ATP [cytosol] + cerotic acid [cytosol] + H2O [cytosol] -> ADP [cytosol] + cerotic acid [extracellular] + H+ [cytosol] + Pi [cytosol]
   Genes: ABCA1

1523. MAR00322
   cis-cetoleic acid [extracellular] -> cis-cetoleic acid [cytosol]
   Genes: SLC27A6 or FABP3 or SLC27A1 or CD36 or SLC27A3 or FABP2 or FABP1 or FABP7 or FABP5 or SLC27A4 or FABP6 or FABP4 or FABP12 or FABP9

1524. MAR00325
   ATP [cytosol] + cis-cetoleic acid [cytosol] + H2O [cytosol] -> ADP [cytosol] + cis-cetoleic acid [extracellular] + H+ [cytosol] + Pi [cytosol]
   Genes: ABCA1

1525. MAR00318
   cis-erucic acid [extracellular] -> cis-erucic acid [cytosol]
   Genes: SLC27A6 or FABP3 or SLC27A1 or CD36 or SLC27A3 or FABP2 or FABP1 or FABP7 or FABP5 or SLC27A4 or FABP6 or FABP4 or FABP12 or FABP9

1526. MAR00321
   ATP [cytosol] + cis-erucic acid [cytosol] + H2O [cytosol] -> ADP [cytosol] + cis-erucic acid [extracellular] + H+ [cytosol] + Pi [cytosol]
   Genes: ABCA1

1527. MAR00292
   cis-gondoic acid [extracellular] -> cis-gondoic acid [cytosol]
   Genes: SLC27A6 or FABP3 or SLC27A1 or CD36 or SLC27A3 or FABP2 or FABP1 or FABP7 or FABP5 or SLC27A4 or FABP6 or FABP4 or FABP12 or FABP9

1528. MAR00295
   ATP [cytosol] + cis-gondoic acid [cytosol] + H2O [cytosol] -> ADP [cytosol] + cis-gondoic acid [extracellular] + H+ [cytosol] + Pi [cytosol]
   Genes: ABCA1

1529. Transport of 11-Cis-Eicosenoate, Active (MAR11577)
   ATP [cytosol] + cis-gondoic acid [extracellular] + H2O [cytosol] -> ADP [cytosol] + cis-gondoic acid [cytosol] + H+ [cytosol] + Pi [cytosol]
   Genes: SLC27A5 or SLC27A6 or SLC27A1 or SLC27A2 or SLC27A3 or SLC27A4
   Evidence: PMID 16868315, 17901542, 16357361, 17495600 Closed in the default model.

1530. MAR00258
   cis-vaccenic acid [extracellular] -> cis-vaccenic acid [cytosol]
   Genes: SLC27A6 or FABP3 or SLC27A1 or CD36 or SLC27A3 or FABP2 or FABP1 or FABP7 or FABP5 or SLC27A4 or FABP6 or FABP4 or FABP12 or FABP9 Closed in the default model.

1531. MAR00261
   ATP [cytosol] + cis-vaccenic acid [cytosol] + H2O [cytosol] -> ADP [cytosol] + cis-vaccenic acid [extracellular] + H+ [cytosol] + Pi [cytosol]
   Genes: ABCA1

1532. MAR00376
   DHA [extracellular] -> DHA [cytosol]
   Genes: SLC27A6 or FABP3 or SLC27A1 or CD36 or SLC27A3 or FABP2 or FABP1 or FABP7 or FABP5 or SLC27A4 or FABP6 or FABP4 or FABP12 or FABP9 Closed in the default model.

1533. MAR00379
   ATP [cytosol] + DHA [cytosol] + H2O [cytosol] -> ADP [cytosol] + DHA [extracellular] + H+ [cytosol] + Pi [cytosol]
   Genes: ABCA1

1534. MAR08945, EC 6.2.1.-
   DHA [extracellular] + Na+ [extracellular] -> DHA [cytosol] + Na+ [cytosol]
   Genes: SLC27A6 or SLC27A1 or SLC27A3 or SLC27A4 Closed in the default model.

1535. MAR00364
   DPA [extracellular] -> DPA [cytosol]
   Genes: SLC27A6 or FABP3 or SLC27A1 or CD36 or SLC27A3 or FABP2 or FABP1 or FABP7 or FABP5 or SLC27A4 or FABP6 or FABP4 or FABP12 or FABP9

1536. MAR00367
   ATP [cytosol] + DPA [cytosol] + H2O [cytosol] -> ADP [cytosol] + DPA [extracellular] + H+ [cytosol] + Pi [cytosol]
   Genes: ABCA1

1537. MAR00282
   eicosanoate [extracellular] -> eicosanoate [cytosol]
   Genes: SLC27A6 or FABP3 or SLC27A1 or CD36 or SLC27A3 or FABP2 or FABP1 or FABP7 or FABP5 or SLC27A4 or FABP6 or FABP4 or FABP12 or FABP9 Closed in the default model.

1538. MAR00287
   ATP [cytosol] + eicosanoate [cytosol] + H2O [cytosol] -> ADP [cytosol] + eicosanoate [extracellular] + H+ [cytosol] + Pi [cytosol]
   Genes: ABCA1

1539. MAR08942, EC 6.2.1.-
   eicosanoate [extracellular] + Na+ [extracellular] -> eicosanoate [cytosol] + Na+ [cytosol]
   Genes: SLC27A6 or SLC27A1 or SLC27A3 or SLC27A4

1540. Uptake of Arachidate (MAR07807)
   ATP [cytosol] + CoA [cytosol] + eicosanoate [extracellular] -> AMP [cytosol] + eicosanoyl-CoA [cytosol] + PPi [cytosol]
   Evidence: PMID 10518211, 20086080, 12856180, 26635907 Closed in the default model.

1541. Fatty Acid Intracellular Transport (MAR00075)
   eicosanoyl-CoA [cytosol] <-> eicosanoyl-CoA [peroxisome]

1542. MAR00266
   elaidate [extracellular] -> elaidate [cytosol]
   Genes: SLC27A6 or FABP3 or SLC27A1 or CD36 or SLC27A3 or FABP2 or FABP1 or FABP7 or FABP5 or SLC27A4 or FABP6 or FABP4 or FABP12 or FABP9
   Evidence: PMID 12856180, 12883891, 11023036, 1554704, 18021224, 4553030, 793184, 8725559, 8781017, 12739169 Closed in the default model.

1543. MAR00269
   ATP [cytosol] + elaidate [cytosol] + H2O [cytosol] -> ADP [cytosol] + elaidate [extracellular] + H+ [cytosol] + Pi [cytosol]
   Genes: ABCA1
   Evidence: PMID 16858612

1544. MAR00360
   EPA [extracellular] -> EPA [cytosol]
   Genes: SLC27A6 or FABP3 or SLC27A1 or CD36 or SLC27A3 or FABP2 or FABP1 or FABP7 or FABP5 or SLC27A4 or FABP6 or FABP4 or FABP12 or FABP9

1545. MAR00363
   ATP [cytosol] + EPA [cytosol] + H2O [cytosol] -> ADP [cytosol] + EPA [extracellular] + H+ [cytosol] + Pi [cytosol]
   Genes: ABCA1

1546. MAR02575
   EPA [cytosol] <-> EPA [peroxisome]

1547. MAR02564
   EPA [cytosol] <-> EPA [nucleus]

1548. MAR02585, EC 1.14.99.1
   EPA + H+ + NADPH + O2 -> (18R)-HEPE + H2O + NADP+  (cytosol)
   Genes: PTGS2 or PTGS1

1549. Transport (ATP-Dependent) into Extracellular Space (MAR11792), EC 3.6.3.44
   (18R)-HEPE [cytosol] + ATP [cytosol] + H2O [cytosol] -> ADP [cytosol] + H+ [cytosol] + Pi [cytosol] + (18R)-HEPE [extracellular]
   Genes: ABCC1 or ABCC4
   Evidence: PMID 18353444, 23945567

1550. MAR02569
   EPA [cytosol] <-> EPA [endoplasmic reticulum]

1551. MAR00308
   henicosanoic acid [extracellular] -> henicosanoic acid [cytosol]
   Genes: SLC27A6 or FABP3 or SLC27A1 or CD36 or SLC27A3 or FABP2 or FABP1 or FABP7 or FABP5 or SLC27A4 or FABP6 or FABP4 or FABP12 or FABP9

1552. MAR00311
   ATP [cytosol] + H2O [cytosol] + henicosanoic acid [cytosol] -> ADP [cytosol] + H+ [cytosol] + henicosanoic acid [extracellular] + Pi [cytosol]
   Genes: ABCA1

1553. MAR00187
   lauric acid [extracellular] -> lauric acid [cytosol]
   Genes: SLC27A6 or FABP3 or SLC27A1 or CD36 or SLC27A3 or FABP2 or FABP1 or FABP7 or FABP5 or SLC27A4 or FABP6 or FABP4 or FABP12 or FABP9
   Evidence: PMID 12856180, 12883891, 11023036, 1554704, 18021224, 4553030, 793184, 8725559, 8781017, 12739169 Closed in the default model.

1554. MAR00190
   ATP [cytosol] + H2O [cytosol] + lauric acid [cytosol] -> ADP [cytosol] + H+ [cytosol] + lauric acid [extracellular] + Pi [cytosol]
   Genes: CA12 or CA2 or CA9 or CA14 or CA6 or CA1 or NAE1 or CA3 or ABCA1 or AP1G1 or CA4 or CA7 or CA5B or CA5A or CA8 or CA13
   Evidence: PMID 16858612

1555. MAR00330
   lignocerate [extracellular] -> lignocerate [cytosol]
   Genes: SLC27A6 or FABP3 or SLC27A1 or CD36 or SLC27A3 or FABP2 or FABP1 or FABP7 or FABP5 or SLC27A4 or FABP6 or FABP4 or FABP12 or FABP9
   Evidence: PMID 12856180, 12883891, 11023036, 1554704, 18021224, 4553030, 793184, 8725559, 8781017, 12739169 Closed in the default model.

1556. MAR00335
   ATP [cytosol] + H2O [cytosol] + lignocerate [cytosol] -> ADP [cytosol] + H+ [cytosol] + lignocerate [extracellular] + Pi [cytosol]
   Genes: ABCA1
   Evidence: PMID 16858612

1557. MAR08946, EC 6.2.1.-
   lignocerate [extracellular] + Na+ [extracellular] -> lignocerate [cytosol] + Na+ [cytosol]
   Genes: SLC27A6 or SLC27A1 or SLC27A3 or SLC27A4

1558. Lignocerate Transport by FATP (MAR09894)
   ATP [cytosol] + CoA [cytosol] + lignocerate [extracellular] -> AMP [cytosol] + PPi [cytosol] + tetracosanoyl-CoA [cytosol]
   Genes: SLC27A1 or SLC27A2

1559. MAR03019
   tetracosanoyl-CoA [cytosol] <-> tetracosanoyl-CoA [peroxisome]
   Genes: ABCD1

1560. Transport of Lignocericyl Coenzyme A from Cytosol to Peroxisome. (MAR06596)
   ATP [cytosol] + H2O [cytosol] + tetracosanoyl-CoA [cytosol] -> ADP [cytosol] + H+ [cytosol] + Pi [cytosol] + tetracosanoyl-CoA [peroxisome]
   Genes: ABCD1 and ABCD2
   Evidence: PMID 17039367, 11248239, 18854420

1561. MAR00396
   linoleate [extracellular] -> linoleate [cytosol]
   Genes: SLC27A6 or FABP3 or SLC27A1 or CD36 or SLC27A3 or FABP2 or FABP1 or FABP7 or FABP5 or SLC27A4 or FABP6 or FABP4 or FABP12 or FABP9
   Evidence: PMID 12883891, 12856180, 11023036, 1554704, 18021224, 4553030, 793184, 8725559, 8781017, 12739169 Closed in the default model.

1562. MAR00399
   ATP [cytosol] + H2O [cytosol] + linoleate [cytosol] -> ADP [cytosol] + H+ [cytosol] + linoleate [extracellular] + Pi [cytosol]
   Genes: ABCA1
   Evidence: PMID 16858612

1563. Uptake of Linoleic Acid (MAR07152)
   ATP [cytosol] + CoA [cytosol] + linoleate [extracellular] -> AMP [cytosol] + linoleoyl-CoA [cytosol] + PPi [cytosol]
   Genes: SLC27A4
   Evidence: PMID 10518211, 20086080, 12856180, 26635907 Closed in the default model.

1564. MAR03013
   ATP [cytosol] + H2O [cytosol] + linoleoyl-CoA [cytosol] -> ADP [cytosol] + H+ [cytosol] + linoleoyl-CoA [peroxisome] + Pi [cytosol]
   Genes: IDH3G or PDZD4 or ABCD1 or SLC6A8 or PNCK or DUSP9 or SSR4 or SRPK3 or BCAP31 or PLXNB3 or L1CAM
   Evidence: PMID 18619829

1565. Transport Reaction (MAR02331), EC 2.3.1.15
   linoleoyl-CoA [cytosol] -> linoleoyl-CoA [endoplasmic reticulum]
   Evidence: PMID 17466261 Closed in the default model.

1566. MAR00236
   margaric acid [extracellular] -> margaric acid [cytosol]
   Genes: SLC27A6 or FABP3 or SLC27A1 or CD36 or SLC27A3 or FABP2 or FABP1 or FABP7 or FABP5 or SLC27A4 or FABP6 or FABP4 or FABP12 or FABP9

1567. MAR00239
   ATP [cytosol] + H2O [cytosol] + margaric acid [cytosol] -> ADP [cytosol] + H+ [cytosol] + margaric acid [extracellular] + Pi [cytosol]
   Genes: ABCA1

1568. MAR00304
   mead acid [extracellular] -> mead acid [cytosol]
   Genes: SLC27A6 or FABP3 or SLC27A1 or CD36 or SLC27A3 or FABP2 or FABP1 or FABP7 or FABP5 or SLC27A4 or FABP6 or FABP4 or FABP12 or FABP9

1569. MAR00307
   ATP [cytosol] + H2O [cytosol] + mead acid [cytosol] -> ADP [cytosol] + H+ [cytosol] + mead acid [extracellular] + Pi [cytosol]
   Genes: ABCA1

1570. MAR00195
   myristic acid [extracellular] -> myristic acid [cytosol]
   Genes: SLC27A6 or FABP3 or SLC27A1 or CD36 or SLC27A3 or FABP2 or FABP1 or FABP7 or FABP5 or SLC27A4 or FABP6 or FABP4 or FABP12 or FABP9
   Evidence: PMID 12856180, 12883891, 11023036, 1554704, 18021224, 4553030, 793184, 8725559, 8781017, 12739169 Closed in the default model.

1571. MAR00198
   ATP [cytosol] + H2O [cytosol] + myristic acid [cytosol] -> ADP [cytosol] + H+ [cytosol] + myristic acid [extracellular] + Pi [cytosol]
   Genes: ABCA1
   Evidence: PMID 16858612

1572. Uptake of Hexadecanoate (MAR08996)
   ATP [cytosol] + CoA [cytosol] + myristic acid [extracellular] -> AMP [cytosol] + myristoyl-CoA [cytosol] + PPi [cytosol]
   Evidence: PMID 10518211, 20086080, 12856180, 26635907 Closed in the default model.

1573. MAR00017
   SMCFA-blood-pool -> 0.125 butyrate + 0.125 decanoic acid + 0.125 heptylic acid + 0.125 hexanoic acid + 0.125 nonanoic acid + 0.125 octanoic acid + 0.125 undecylic acid + 0.125 valeric acid  (extracellular) Closed in the default model.

1574. MAR00179
   decanoic acid [extracellular] <-> decanoic acid [cytosol]
   Genes: SLC27A6 or FABP3 or SLC27A1 or CD36 or SLC27A3 or FABP2 or FABP1 or FABP7 or FABP5 or SLC27A4 or FABP6 or FABP4 or FABP12 or FABP9
   Evidence: PMID 12856180, 12883891, 11023036, 1554704, 18021224, 4553030, 793184, 8725559, 8781017, 12739169

1575. ATP-Binding Cassette (ABC) Tcdb:3.A.1.211.1 (MAR02386), EC 1.3.1.27
   ATP [cytosol] + decanoic acid [cytosol] + H2O [cytosol] -> ADP [cytosol] + decanoic acid [extracellular] + H+ [cytosol] + Pi [cytosol]
   Genes: ABCA1
   Evidence: PMID 16858612

1576. MAR00170
   heptylic acid [extracellular] -> heptylic acid [cytosol]
   Genes: SLC27A6 or FABP3 or SLC27A1 or CD36 or SLC27A3 or FABP2 or FABP1 or FABP7 or FABP5 or SLC27A4 or FABP6 or FABP4 or FABP12 or FABP9 Closed in the default model.

1577. MAR00167
   hexanoic acid [extracellular] <-> hexanoic acid [cytosol]
   Genes: SLC27A6 or FABP3 or SLC27A1 or CD36 or SLC27A3 or FABP2 or FABP1 or FABP7 or FABP5 or SLC27A4 or FABP6 or FABP4 or FABP12 or FABP9

1578. MAR00176
   nonanoic acid [extracellular] <-> nonanoic acid [cytosol]
   Genes: SLC27A6 or FABP3 or SLC27A1 or CD36 or SLC27A3 or FABP2 or FABP1 or FABP7 or FABP5 or SLC27A4 or FABP6 or FABP4 or FABP12 or FABP9

1579. MAR00173
   octanoic acid [extracellular] <-> octanoic acid [cytosol]
   Genes: SLC27A6 or FABP3 or SLC27A1 or CD36 or SLC27A3 or FABP2 or FABP1 or FABP7 or FABP5 or SLC27A4 or FABP6 or FABP4 or FABP12 or FABP9

1580. MAR00183
   undecylic acid [extracellular] -> undecylic acid [cytosol]
   Genes: SLC27A6 or FABP3 or SLC27A1 or CD36 or SLC27A3 or FABP2 or FABP1 or FABP7 or FABP5 or SLC27A4 or FABP6 or FABP4 or FABP12 or FABP9 Closed in the default model.

1581. MAR00164
   valeric acid [extracellular] <-> valeric acid [cytosol]
   Genes: SLC27A6 or FABP3 or SLC27A1 or CD36 or SLC27A3 or FABP2 or FABP1 or FABP7 or FABP5 or SLC27A4 or FABP6 or FABP4 or FABP12 or FABP9

1582. MAR00440
   phytanic acid [extracellular] -> phytanic acid [cytosol]

1583. MAR03478
   phytanic acid [cytosol] -> phytanic acid [peroxisome]

1584. MAR00470
   ATP [cytosol] + bile-PC pool [cytosol] + H2O [cytosol] -> ADP [cytosol] + bile-PC pool [extracellular] + H+ [cytosol] + Pi [cytosol]
   Genes: ABCB4
   Evidence: PMID 12663868, 16622704, 17404808 Closed in the default model.

1585. MAR00770
   glucosylceramide pool [cytosol] <-> glucosylceramide pool [extracellular]
   Genes: GLTP

1586. Endocytosis of Glucosylceramide (MAR12055)
   ATP [Golgi apparatus] + glucosylceramide pool [extracellular] + H2O [Golgi apparatus] -> ADP [Golgi apparatus] + glucosylceramide pool [Golgi apparatus] + H+ [Golgi apparatus] + Pi [Golgi apparatus] Closed in the default model.

1587. MAR08146
   glucosylceramide pool [cytosol] <-> glucosylceramide pool [Golgi apparatus]
   Genes: CERT1

1588. Vesicle Transport of Glucosylceramide from Golgi to Extracellular (MAR12054)
   glucosylceramide pool [Golgi apparatus] -> glucosylceramide pool [extracellular]

1589. Endocytosis of Glucosylceramide (MAR12056)
   ATP [lysosome] + glucosylceramide pool [extracellular] + H2O [lysosome] -> ADP [lysosome] + glucosylceramide pool [lysosome] + H+ [lysosome] + Pi [lysosome] Closed in the default model.

1590. MAR00782
   sphingosine-1-phosphate [cytosol] <-> sphingosine-1-phosphate [extracellular]

1591. MAR03858
   D-lactate [extracellular] + H+ [extracellular] -> D-lactate [cytosol] + H+ [cytosol]
   Genes: SLC16A8 or SLC16A6 or SLC16A7 or SLC16A3 or SLC16A1 or SLC16A4 or SLC16A5

1592. MAR08513
   D-lactate [cytosol] + H+ [cytosol] <-> D-lactate [mitochondria] + H+ [mitochondria]
   Genes: SLC16A1

1593. MAR03959
   O2- [cytosol] -> O2- [extracellular] Closed in the default model.

1594. MAR03964
   ATP + H2O -> ADP + H+ + Pi  (cytosol) Closed in the default model.

1595. MAR04062
   pyridoxal [cytosol] <-> pyridoxal [extracellular]
   Evidence: PMID 14977409, 4469603

1596. MAR04063
   pyridoxal-phosphate [cytosol] <-> pyridoxal-phosphate [extracellular]
   Evidence: PMID 14977409

1597. MAR04249
   xanthurenate [cytosol] <-> xanthurenate [extracellular]
   Evidence: PMID 18124509, 6027578

1598. MAR04432
   methylimidazoleacetic acid [cytosol] <-> methylimidazoleacetic acid [extracellular]

1599. MAR04847
   adenine [cytosol] <-> adenine [extracellular]
   Genes: SLC29A2
   Evidence: PMID 12838422, 168203, 3728675, 8438778, 12006583, 14747464, 16595656, 17187757, 17279066, 6778226, 7479738, 7419607, 1260500

1600. MAR04848
   hypoxanthine [cytosol] <-> hypoxanthine [extracellular]
   Genes: SLC29A2
   Evidence: PMID 12838422, 168203, 3728675, 8438778, 12006583, 14747464, 16595656, 17187757, 17279066, 6778226, 7479738, 7419607, 1260500

1601. MAR04873
   NH3 [cytosol] -> NH3 [extracellular]
   Genes: RHAG
   Evidence: PMID 3888072 Closed in the default model.

1602. MAR04882
   uracil [cytosol] <-> uracil [extracellular]
   Genes: SLC29A2
   Evidence: PMID 12838422, 168203, 3728675, 8438778, 12006583, 14747464, 16595656, 17187757, 17279066, 6778226, 7479738, 7419607, 1260500

1603. MAR04885
   H2O [cytosol] -> H2O [extracellular]
   Genes: AQP6 or SLC5A1 or AQP8 or AQP10 or AQP5 or AQP7 or AQP3 or AQP2 or AQP4 or AQP1 or AQP7B
   Evidence: PMID 3888072, 4684694 Closed in the default model.

1604. MAR04896
   O2 [cytosol] -> O2 [extracellular] Closed in the default model.

1605. MAR04910
   3 Na+ [extracellular] + Pi [extracellular] -> 3 Na+ [cytosol] + Pi [cytosol]
   Genes: SLC17A2 or SLC17A3 or SLC17A1 or SLC34A1 or SLC17A4 or SLC34A2
   Evidence: PMID 12750889, 12759754, 12806205, 12811560 Closed in the default model.

1606. MAR04911
   3 Na+ [extracellular] + 2 Pi [extracellular] -> 3 Na+ [cytosol] + 2 Pi [cytosol]
   Genes: SLC20A1 or SLC20A2

1607. MAR04912
   2 Na+ [extracellular] + Pi [extracellular] -> 2 Na+ [cytosol] + Pi [cytosol]
   Genes: SLC20A1 or SLC20A2 or SLC34A3

1608. MAR04919
   CO2 [cytosol] <-> CO2 [extracellular]
   Evidence: PMID 3888072, 911815

1609. MAR04938
   3 Na+ [extracellular] + succinate [extracellular] -> 3 Na+ [cytosol] + succinate [cytosol]
   Genes: SLC13A3
   Evidence: PMID 12739168, 12915942 Closed in the default model.

1610. MAR04939
   2 Na+ [extracellular] + succinate [extracellular] -> 2 Na+ [cytosol] + succinate [cytosol]
   Genes: SLC13A2 Closed in the default model.

1611. MAR04947
   UTP [cytosol] -> UTP [extracellular]
   Evidence: PMID 179827, 9305892 Closed in the default model.

1612. MAR04948
   acetaldehyde [cytosol] <-> acetaldehyde [extracellular]

1613. MAR04949
   urea [cytosol] -> urea [extracellular]
   Genes: AQP9 or SLC14A2 or SLC14A1
   Evidence: PMID 10505683, 10747366, 11546670, 12571750, 12856182, 8514890, 9124577 Closed in the default model.

1614. MAR08861
   H2O [cytosol] + urea [cytosol] <-> H2O [extracellular] + urea [extracellular]
   Genes: SLC14A2 or SLC14A1

1615. MAR04969
   nicotinamide [cytosol] <-> nicotinamide [extracellular]
   Evidence: PMID 17928533

1616. MAR04980
   thymine [cytosol] -> thymine [extracellular]
   Genes: SLC29A2
   Evidence: PMID 12838422, 168203, 3728675, 8438778, 12006583, 14747464, 16595656, 17187757, 17279066, 6778226, 7479738, 7419607, 1260500 Closed in the default model.

1617. MAR04985
   guanine [cytosol] <-> guanine [extracellular]
   Genes: SLC29A2
   Evidence: PMID 12838422, 168203, 3728675, 8438778, 12006583, 14747464, 16595656, 17187757, 17279066, 6778226, 7479738, 7419607, 1260500

1618. MAR04990
   H2S [cytosol] <-> H2S [extracellular]

1619. MAR04993
   pyridoxine [cytosol] <-> pyridoxine [extracellular]
   Evidence: PMID 14977409

1620. MAR04994
   spermidine [cytosol] <-> spermidine [extracellular]
   Genes: SLC22A1
   Evidence: PMID 1526979

1621. MAR04996
   glucosamine [extracellular] -> glucosamine [cytosol]
   Genes: SLC2A1 or SLC2A2 or SLC2A4
   Evidence: PMID 12750891

1622. MAR05000
   ethanol [cytosol] <-> ethanol [extracellular]

1623. MAR05002
   ribitol [cytosol] <-> ribitol [extracellular]
   Evidence: PMID 15234337

1624. MAR05005
   bilirubin [extracellular] + Na+ [extracellular] -> bilirubin [cytosol] + Na+ [cytosol]
   Genes: CP
   Evidence: PMID 11023036, 1554704, 18021224, 4553030, 8725559 Closed in the default model.

1625. MAR05009
   NO [cytosol] <-> NO [extracellular]

1626. MAR05010
   pyridoxamine [cytosol] <-> pyridoxamine [extracellular]
   Evidence: PMID 14977409

1627. MAR05011
   methylglyoxal [cytosol] <-> methylglyoxal [extracellular]

1628. MAR05020
   D-3-amino-isobutanoate [cytosol] -> D-3-amino-isobutanoate [extracellular]

1629. MAR05023
   NH4+ [cytosol] -> NH4+ [extracellular]
   Genes: RHAG Closed in the default model.

1630. MAR05198
   albumin [cytosol] -> albumin [extracellular]
   Evidence: PMID 15843442, 2396980, 3578517, 9160046 Closed in the default model.

1631. MAR05197
   albumin [extracellular] -> albumin [lysosome]
   Evidence: PMID 15843442, 2396980, 3578517, 9160046 Closed in the default model.

1632. MAR05200
   antichymotrypsin [cytosol] -> antichymotrypsin [extracellular] Closed in the default model.

1633. MAR05199
   antichymotrypsin [extracellular] -> antichymotrypsin [lysosome] Closed in the default model.

1634. MAR05202
   antitrypsin [cytosol] -> antitrypsin [extracellular]
   Evidence: PMID 12023832, 15843442, 2396980, 3578517, 7544533, 9160046 Closed in the default model.

1635. MAR05201
   antitrypsin [extracellular] -> antitrypsin [lysosome]
   Evidence: PMID 12023832, 15843442, 2396980, 3578517, 7544533, 9160046 Closed in the default model.

1636. MAR05206
   apoA1 [cytosol] -> apoA1 [extracellular]
   Evidence: PMID 15976321, 16680030 Closed in the default model.

1637. MAR05204
   apoA1 [extracellular] -> apoA1 [lysosome]
   Evidence: PMID 12006608 Closed in the default model.

1638. MAR05213
   fibrinogen [cytosol] -> fibrinogen [extracellular]
   Evidence: PMID 10766195, 11460506, 18676163, 2695254 Closed in the default model.

1639. MAR05212
   fibrinogen [extracellular] -> fibrinogen [lysosome]
   Evidence: PMID 10766195, 11460506, 18676163, 2695254 Closed in the default model.

1640. MAR05215
   haptoglobin [cytosol] -> haptoglobin [extracellular] Closed in the default model.

1641. MAR05214
   haptoglobin [extracellular] -> haptoglobin [lysosome] Closed in the default model.

1642. MAR05216
   plasminogen [cytosol] -> plasminogen [extracellular] Closed in the default model.

1643. MAR05217
   plasminogen [extracellular] -> plasminogen [lysosome] Closed in the default model.

1644. MAR05219
   prothrombin [cytosol] -> prothrombin [extracellular] Closed in the default model.

1645. MAR05218
   prothrombin [extracellular] -> prothrombin [lysosome] Closed in the default model.

1646. MAR05221
   MAM00186c [cytosol] <-> MAM00186s [extracellular]

1647. MAR05220
   MAM00186s [extracellular] -> MAM00186l [lysosome] Closed in the default model.

1648. MAR05231
   LPL [cytosol] -> LPL [extracellular] Closed in the default model.

1649. MAR05232
   HDL remnant [extracellular] -> HDL remnant [lysosome] Closed in the default model.

1650. MAR05236
   HDL [endoplasmic reticulum] -> HDL [extracellular] Closed in the default model.

1651. MAR05237
   LDL remnant [extracellular] -> LDL remnant [lysosome]

1652. MAR05240
   LDL [endoplasmic reticulum] -> LDL [extracellular] Closed in the default model.

1653. MAR05246
   chylomicron remnant [extracellular] -> chylomicron remnant [lysosome]
   Genes: LDLR

1654. MAR05295, EC 3.6.3.9
   ATP [cytosol] + H2O [cytosol] + K+ [extracellular] + Na+ [cytosol] -> ADP [cytosol] + H+ [cytosol] + K+ [cytosol] + Na+ [extracellular] + Pi [cytosol]
   Genes: (ATP1B4 and FXYD2 and ATP1A1) or (ATP1A2 and ATP1B2 and FXYD2) or (ATP1A2 and ATP1B3 and FXYD2) or (ATP1B4 and ATP1A3 and FXYD2) or (ATP1A3 and FXYD2 and ATP1B1) or (ATP1A3 and ATP1B2 and FXYD2) or (ATP1B3 and ATP1A3 and FXYD2) or (ATP1B4 and ATP1A4 and FXYD2) or (ATP1A4 and FXYD2 and ATP1B1) or (ATP1B2 and ATP1A4 and FXYD2) or (ATP1B3 and ATP1A4 and FXYD2) or (FXYD2 and ATP1B1 and ATP1A1) or (ATP1B2 and FXYD2 and ATP1A1) or (ATP1B3 and FXYD2 and ATP1A1) or (ATP1A2 and ATP1B4 and FXYD2) or (ATP1A2 and FXYD2 and ATP1B1)
   Evidence: PMID 2835623, 6258180

1655. MAR05296
   methanol [cytosol] <-> methanol [extracellular]

1656. MAR05303
   ATP [cytosol] <-> ATP [extracellular]
   Evidence: PMID 10913128, 11147574, 11557556, 12269403, 14613890, 15210701, 15958381, 17124168, 179827, 18697206, 3031070, 3244197, 9305892

1657. MAR05413
   H+ [extracellular] + Pi [extracellular] -> H+ [cytosol] + Pi [cytosol]
   Genes: SLC20A1 or SLC20A2

1658. MAR05429
   ATP [cytosol] + H2O [cytosol] + 2 K+ [extracellular] + 3 Na+ [cytosol] -> ADP [cytosol] + H+ [cytosol] + 2 K+ [cytosol] + 3 Na+ [extracellular] + Pi [cytosol]
   Genes: (ATP1B4 and FXYD2 and ATP1A1) or (ATP1A2 and ATP1B2 and FXYD2) or (ATP1A2 and ATP1B3 and FXYD2) or (ATP1B4 and ATP1A3 and FXYD2) or (ATP1A3 and FXYD2 and ATP1B1) or (ATP1A3 and ATP1B2 and FXYD2) or (ATP1B3 and ATP1A3 and FXYD2) or (ATP1B4 and ATP1A4 and FXYD2) or (ATP1A4 and FXYD2 and ATP1B1) or (ATP1B2 and ATP1A4 and FXYD2) or (ATP1B3 and ATP1A4 and FXYD2) or (FXYD2 and ATP1B1 and ATP1A1) or (ATP1B2 and FXYD2 and ATP1A1) or (ATP1B3 and FXYD2 and ATP1A1) or (ATP1A2 and ATP1B4 and FXYD2) or (ATP1A2 and FXYD2 and ATP1B1)

1659. MAR05430
   H+ [cytosol] + Na+ [extracellular] -> H+ [extracellular] + Na+ [cytosol]
   Genes: SLC9A3 or SLC9A1 or SLC9A2 or SLC9A5 or SLC9A4 or SLC9A9 Closed in the default model.

1660. MAR05433
   K+ [cytosol] -> K+ [extracellular]
   Genes: (ABCC8 and KCNJ8) or (ABCC9 and KCNJ8) or (ABCC8 and KCNJ11) or (ABCC9 and KCNJ11) Closed in the default model.

1661. MAR05435
   2 Na+ [extracellular] + taurolithocholate [extracellular] -> 2 Na+ [cytosol] + taurolithocholate [cytosol]
   Genes: SLC10A1 or SLC10A2
   Evidence: PMID 11076396, 11819755, 17404808, 6384004 Closed in the default model.

1662. MAR05436
   glycolithocholate [extracellular] + 2 Na+ [extracellular] -> glycolithocholate [cytosol] + 2 Na+ [cytosol]
   Genes: SLC10A1 or SLC10A2
   Evidence: PMID 11076396, 11819755, 17404808, 6384004

1663. MAR05437
   2 Na+ [extracellular] + tauroursodeoxycholate [extracellular] -> 2 Na+ [cytosol] + tauroursodeoxycholate [cytosol]
   Genes: SLC10A1 or SLC10A2
   Evidence: PMID 11076396, 11819755, 17404808, 6384004 Closed in the default model.

1664. MAR05438
   glycoursodeoxycholate [extracellular] + 2 Na+ [extracellular] -> glycoursodeoxycholate [cytosol] + 2 Na+ [cytosol]
   Genes: SLC10A1 or SLC10A2
   Evidence: PMID 11076396, 11819755, 17404808, 6384004 Closed in the default model.

1665. MAR05440
   bilirubin [extracellular] -> bilirubin [cytosol]
   Evidence: PMID 12883891, 12856180, 11023036, 1554704, 18021224, 4553030, 793184, 8725559, 8781017, 12739169 Closed in the default model.

1666. MAR05993
   citrate [extracellular] + H+ [extracellular] -> citrate [cytosol] + H+ [cytosol] Closed in the default model.

1667. MAR05994
   citrate [extracellular] + Na+ [extracellular] -> citrate [cytosol] + Na+ [cytosol]
   Genes: SLC13A2 or SLC13A5

1668. MAR05995
   citrate [extracellular] + 2 Na+ [extracellular] -> citrate [cytosol] + 2 Na+ [cytosol]
   Genes: SLC13A2 Closed in the default model.

1669. MAR05996
   citrate [extracellular] + 3 Na+ [extracellular] -> citrate [cytosol] + 3 Na+ [cytosol]
   Genes: SLC7A6 or SLC13A3
   Evidence: PMID 12739168, 12915942 Closed in the default model.

1670. MAR05997
   citrate [extracellular] + 4 Na+ [extracellular] -> citrate [cytosol] + 4 Na+ [cytosol]
   Genes: SLC13A5
   Evidence: PMID 12915942 Closed in the default model.

1671. MAR06057
   Na+ [extracellular] + Pi [extracellular] -> Na+ [cytosol] + Pi [cytosol]
   Genes: SLC17A1
   Evidence: PMID 12811560 Closed in the default model.

1672. MAR06247
   prostaglandin F2alpha [extracellular] -> prostaglandin F2alpha [cytosol]
   Genes: SLC22A2 or SLC22A3 or SLCO2A1 or SLC22A1
   Evidence: PMID 12883891, 12856180, 11023036, 1554704, 18021224, 4553030, 793184, 8725559, 8781017, 12739169

1673. MAR06252
   20-hydroxy-arachidonate [cytosol] -> 20-hydroxy-arachidonate [extracellular]
   Evidence: PMID 12883891, 12856180, 11023036, 1554704, 18021224, 4553030, 793184, 8725559, 8781017, 12739169 Closed in the default model.

1674. MAR06266
   prostaglandin D2 [extracellular] -> prostaglandin D2 [cytosol]
   Genes: SLCO2A1
   Evidence: PMID 12883891, 12856180, 11023036, 1554704, 18021224, 4553030, 793184, 8725559, 8781017, 12739169 Closed in the default model.

1675. MAR06406
   ATP [cytosol] + H2O [cytosol] + lipoic acid [extracellular] + 2 Na+ [extracellular] -> ADP [cytosol] + H+ [cytosol] + lipoic acid [cytosol] + 2 Na+ [cytosol] + Pi [cytosol]
   Genes: SLC5A6
   Evidence: PMID 16415531

1676. MAR06424
   alpha-tocotrienol [cytosol] <-> alpha-tocotrienol [extracellular]

1677. MAR06439
   gamma-tocotrienol [extracellular] -> gamma-tocotrienol [cytosol] Closed in the default model.

1678. MAR06440
   gamma-tocotrienol [cytosol] -> gamma-tocotrienol [endoplasmic reticulum] Closed in the default model.

1679. MAR06462
   gamma-tocopherol [cytosol] <-> gamma-tocopherol [extracellular]

1680. MAR06474
   alpha-tocopherol [cytosol] <-> alpha-tocopherol [extracellular]
   Genes: NPC1L1 and SCARB1

1681. MAR06512
   FAD [cytosol] <-> FAD [extracellular]
   Genes: MTREX or PHPT1 or MTMR1 or PLPP1 or TRNT1 or MTMR2 or SGPP1 or MTMR6 or PLPP2 or PLPP3 or SGPP2
   Evidence: PMID 14977409, 17466261

1682. MAR06516
   hydrogen-cyanide [cytosol] <-> hydrogen-cyanide [extracellular]

1683. MAR06628
   retinol [extracellular] -> retinol [cytosol]
   Genes: (RBP1 and STRA6 and RBP4) or (RBP2 and STRA6 and RBP4)

1684. MAR06629
   retinol [cytosol] <-> retinol [endoplasmic reticulum]

1685. MAR07109
   benzo[a]pyrene [extracellular] -> benzo[a]pyrene [cytosol]

1686. MAR07111
   naphthalene [extracellular] -> naphthalene [cytosol]

1687. MAR07113
   aflatoxin B1 [extracellular] -> aflatoxin B1 [cytosol]

1688. MAR07115
   trichloroethene [extracellular] -> trichloroethene [cytosol]

1689. MAR07117
   bromobenzene [extracellular] -> bromobenzene [cytosol]

1690. MAR07119
   7,12-dimethylbenz[a]anthracene [extracellular] -> 7,12-dimethylbenz[a]anthracene [cytosol]

1691. MAR07121
   4-(n-nitrosomethylamino)-1-(3-pyridyl)-1-butanone [extracellular] -> 4-(n-nitrosomethylamino)-1-(3-pyridyl)-1-butanone [cytosol]

1692. MAR07123
   1-nitronaphthalene [extracellular] -> 1-nitronaphthalene [cytosol]

1693. MAR07125
   1,1-dichloroethylene [extracellular] -> 1,1-dichloroethylene [cytosol]

1694. MAR07127
   1,2-dibromoethane [extracellular] -> 1,2-dibromoethane [cytosol]

1695. MAR07223
   heparan sulfate proteoglycan [Golgi apparatus] -> heparan sulfate proteoglycan [extracellular]

1696. MAR07224
   heparan sulfate proteoglycan [extracellular] -> heparan sulfate proteoglycan [lysosome]

1697. MAR07253
   xylitol [cytosol] <-> xylitol [extracellular]

1698. MAR07372
   keratan sulfate I [Golgi apparatus] -> keratan sulfate I [extracellular] Closed in the default model.

1699. MAR07374
   keratan sulfate I [extracellular] -> keratan sulfate I [lysosome]

1700. MAR07453
   keratan sulfate II (core 2-linked) [Golgi apparatus] -> keratan sulfate II (core 2-linked) [extracellular] Closed in the default model.

1701. MAR07454
   keratan sulfate II (core 2-linked) [extracellular] -> keratan sulfate II (core 2-linked) [lysosome]

1702. MAR07482
   keratan sulfate II (core 4-linked) [Golgi apparatus] -> keratan sulfate II (core 4-linked) [extracellular] Closed in the default model.

1703. MAR07483
   keratan sulfate II (core 4-linked) [extracellular] -> keratan sulfate II (core 4-linked) [lysosome]

1704. MAR07499
   chondroitin sulfate A (GalNAc4S-GlcA) proteoglycan [Golgi apparatus] -> chondroitin sulfate A (GalNAc4S-GlcA) proteoglycan [extracellular]
   Genes: SLC29A2 Closed in the default model.

1705. MAR07500
   chondroitin sulfate A (GalNAc4S-GlcA) proteoglycan [extracellular] -> chondroitin sulfate A (GalNAc4S-GlcA) proteoglycan [lysosome]

1706. MAR07511
   chondroitin sulfate B - dermatan sulfate (IdoA2S-GalNAc4S) proteoglycan [Golgi apparatus] -> chondroitin sulfate B - dermatan sulfate (IdoA2S-GalNAc4S) proteoglycan [extracellular] Closed in the default model.

1707. MAR07512
   chondroitin sulfate B - dermatan sulfate (IdoA2S-GalNAc4S) proteoglycan [extracellular] -> chondroitin sulfate B - dermatan sulfate (IdoA2S-GalNAc4S) proteoglycan [lysosome]

1708. MAR07523
   chondroitin sulfate C (GalNAc6S-GlcA) proteoglycan [Golgi apparatus] -> chondroitin sulfate C (GalNAc6S-GlcA) proteoglycan [extracellular] Closed in the default model.

1709. MAR07524
   chondroitin sulfate C (GalNAc6S-GlcA) proteoglycan [extracellular] -> chondroitin sulfate C (GalNAc6S-GlcA) proteoglycan [lysosome]

1710. MAR07539
   chondroitin sulfate D (GlcNAc6S-GlcA2S) proteoglycan [Golgi apparatus] -> chondroitin sulfate D (GlcNAc6S-GlcA2S) proteoglycan [extracellular]

1711. MAR07540
   chondroitin sulfate D (GlcNAc6S-GlcA2S) proteoglycan [extracellular] -> chondroitin sulfate D (GlcNAc6S-GlcA2S) proteoglycan [lysosome]

1712. MAR07555
   chondroitin sulfate E (GalNAc4,6diS-GlcA) proteoglycan [Golgi apparatus] -> chondroitin sulfate E (GalNAc4,6diS-GlcA) proteoglycan [extracellular]

1713. MAR07556
   chondroitin sulfate E (GalNAc4,6diS-GlcA) proteoglycan [extracellular] -> chondroitin sulfate E (GalNAc4,6diS-GlcA) proteoglycan [lysosome]

1714. MAR07579
   PA6 [Golgi apparatus] -> PA6 [extracellular]

1715. MAR07581
   PA6 [extracellular] -> PA6 [lysosome]

1716. MAR07583
   n2m2nmasn [Golgi apparatus] <-> n2m2nmasn [extracellular]

1717. MAR07584
   n2m2nmasn [extracellular] -> n2m2nmasn [lysosome]

1718. MAR07608
   2-acetyl-1-alkyl-sn-glycero-3-phosphocholine [cytosol] <-> 2-acetyl-1-alkyl-sn-glycero-3-phosphocholine [extracellular]

1719. MAR07609
   1-organyl-2-lyso-sn-glycero-3-phosphocholine [cytosol] -> 1-organyl-2-lyso-sn-glycero-3-phosphocholine [extracellular] Closed in the default model.

1720. MAR07634
   3 5-hydroxy-L-tryptophan [cytosol] + 2 ATP [cytosol] + 2 H2O [cytosol] -> 3 5-hydroxy-L-tryptophan [extracellular] + 2 ADP [cytosol] + 2 H+ [cytosol] + 2 Pi [cytosol]
   Genes: SLC18A1 or SLC18A2

1721. MAR07635
   3 adrenaline [cytosol] + 2 ATP [cytosol] + 2 H2O [cytosol] -> 2 ADP [cytosol] + 3 adrenaline [extracellular] + 2 H+ [cytosol] + 2 Pi [cytosol]
   Genes: SLC18A1 or SLC18A2 Closed in the default model.

1722. MAR09192
   adrenaline [cytosol] <-> adrenaline [extracellular]
   Genes: SLC22A2 or SLC29A4 or SLC22A1

1723. MAR07679
   1-methylnicotinamide [cytosol] + ATP [cytosol] + H2O [cytosol] -> 1-methylnicotinamide [extracellular] + ADP [cytosol] + H+ [cytosol] + Pi [cytosol] Closed in the default model.

1724. MAR09618
   1-methylnicotinamide [cytosol] <-> 1-methylnicotinamide [extracellular]
   Genes: SLC22A2 or SLC22A1

1725. MAR07680
   cys-gly [extracellular] + 2 H+ [extracellular] -> cys-gly [cytosol] + 2 H+ [cytosol]
   Genes: SLC15A1 or SLC15A2 Closed in the default model.

1726. MAR07690
   PNP [cytosol] -> PNP [extracellular] Closed in the default model.

1727. MAR07691
   ATP [cytosol] + cAMP [cytosol] + H2O [cytosol] -> ADP [cytosol] + cAMP [extracellular] + H+ [cytosol] + Pi [cytosol]
   Genes: ABCC5 or ABCC11 or ABCC4

1728. MAR07692
   ATP [cytosol] + cGMP [cytosol] + H2O [cytosol] -> ADP [cytosol] + cGMP [extracellular] + H+ [cytosol] + Pi [cytosol]
   Genes: ABCC5 or ABCC11 or ABCC4

1729. MAR07735
   heme [cytosol] <-> heme [extracellular]
   Genes: SLC46A1
   Evidence: PMID 17129779

1730. MAR07774
   NAD+ [cytosol] -> NAD+ [extracellular]

1731. MAR07781
   ADP [cytosol] -> ADP [extracellular]

1732. MAR07787
   CTP [cytosol] -> CTP [extracellular]

1733. MAR07798
   CO [cytosol] <-> CO [extracellular]

1734. MAR07896
   ethanolamine [cytosol] <-> ethanolamine [extracellular]

1735. MAR07898
   ITP [cytosol] <-> ITP [extracellular]

1736. MAR07900
   dITP [cytosol] <-> dITP [extracellular]

1737. MAR07903
   malonate [cytosol] -> malonate [extracellular] Closed in the default model.

1738. MAR07904
   Na+ [extracellular] + selenate [extracellular] -> Na+ [cytosol] + selenate [cytosol]
   Genes: SLC13A1 Closed in the default model.

1739. MAR07905
   ADP-ribose [cytosol] <-> ADP-ribose [extracellular]
   Genes: CD38

1740. MAR07906
   dihydroneopterin [cytosol] -> dihydroneopterin [extracellular] Closed in the default model.

1741. MAR07961
   6beta-hydroxytestosterone [cytosol] -> 6beta-hydroxytestosterone [extracellular] Closed in the default model.

1742. MAR07964
   ATP [cytosol] + estrone-glucuronide [cytosol] + H2O [cytosol] -> ADP [cytosol] + estrone-glucuronide [extracellular] + H+ [cytosol] + Pi [cytosol]
   Genes: ABCC3 Closed in the default model.

1743. MAR07967
   androsterone-glucuronide [cytosol] + ATP [cytosol] + H2O [cytosol] -> ADP [cytosol] + androsterone-glucuronide [extracellular] + H+ [cytosol] + Pi [cytosol]
   Genes: ABCC1

1744. MAR07975
   5alpha-dihydrotestosterone-sulfate [cytosol] <-> 5alpha-dihydrotestosterone-sulfate [extracellular]

1745. MAR07979
   testosterone sulfate [cytosol] -> testosterone sulfate [extracellular] Closed in the default model.

1746. MAR07982
   ATP [cytosol] + etiocholan-3alpha-ol-17-one 3-glucuronide [cytosol] + H2O [cytosol] -> ADP [cytosol] + etiocholan-3alpha-ol-17-one 3-glucuronide [extracellular] + H+ [cytosol] + Pi [cytosol]
   Genes: ABCC1

1747. MAR07986
   16-glucuronide-estriol [cytosol] + ATP [cytosol] + H2O [cytosol] -> 16-glucuronide-estriol [extracellular] + ADP [cytosol] + H+ [cytosol] + Pi [cytosol]
   Genes: ABCC1 Closed in the default model.

1748. MAR07990
   5alpha-dihydrotestosterone-glucuronide [cytosol] + ATP [cytosol] + H2O [cytosol] -> 5alpha-dihydrotestosterone-glucuronide [extracellular] + ADP [cytosol] + H+ [cytosol] + Pi [cytosol]
   Genes: ABCC1 Closed in the default model.

1749. MAR07994
   vitamin D2 [cytosol] <-> vitamin D2 [extracellular]

1750. MAR07997
   25-hydroxyvitamin D2 [cytosol] <-> 25-hydroxyvitamin D2 [extracellular]

1751. MAR08010
   calcidiol [cytosol] <-> calcidiol [extracellular]

1752. MAR08023
   [protein]-L-lysine [cytosol] -> [protein]-L-lysine [extracellular] Closed in the default model.

1753. Peptide (Lysine) Nuclear Transport via Diffusion (MAR01597), EC 3.1.4.17
   [protein]-L-lysine [extracellular] -> [protein]-L-lysine [nucleus] Closed in the default model.